reconC (gabrielatof/MCF7-Fn-MetabolicModel), a genome-scale metabolic model of Homo sapiens: subsystems with one or two reactions

Triacylglycerol synthesis
1. glycerol-3-phosphate acyltransferase (GPAM_hs), EC 2.3.1.15
   fatty acyl-CoA + sn-glycerol 3-phosphate(2-) -> coenzyme A(4-) + 1-lysophosphatidic acid + 2 H+  (cytoplasm)
   Genes: GPAM [HGNC:24865] or MBOAT2 [HGNC:25193]
2. 1-acylglycerol-3-phosphate O-acyltransferase 1 (AGPAT1), EC 2.3.1.51
   fatty acyl-CoA + 1-lysophosphatidic acid -> coenzyme A(4-) + phosphatidate(2-) + 6 H+  (cytoplasm)
   Genes: GPAT4 [HGNC:20880] or AGPAT4 [HGNC:20885] or AGPAT5 [HGNC:20886] or MBOAT2 [HGNC:25193] or AGPAT1 [HGNC:324] or AGPAT2 [HGNC:325] or AGPAT3 [HGNC:326]
   Note: FULLR corresponds to acyl/R groups in texts. NJ

ROS detoxification
1. catalase (CATm), EC 1.11.1.6
   2 hydrogen peroxide -> dioxygen + 2 H2O  (mitochondrion)
   Genes: CAT [HGNC:1516]
   Evidence: PMID 1657986, 3755525
2. hydrogen-peroxide:hydrogen-peroxide oxidoreductase EC:1.11.1.6 (r0010)
   2 hydrogen peroxide -> 2 H2O + dioxygen  (cytoplasm)
   Genes: CAT [HGNC:1516]
   Evidence: PMID 12054464, 1657986

Fructose and mannose metabolism
1. D-Fructose 1-phosphate D-glyceraldehyde-3-phosphate-lyase (FBA2), EC 4.1.2.13
   keto-D-fructose 1-phosphate <-> glycerone phosphate(2-) + D-glyceraldehyde  (cytoplasm)
   Genes: ALDOA [HGNC:414] or ALDOB [HGNC:417] or ALDOC [HGNC:418]
2. UTP:D-fructose-6-phosphate 1-phosphotransferase EC:2.7.1.11 (r0191)
   UTP(4-) + D-fructose 6-phosphate(2-) -> H+ + UDP(3-) + keto-D-fructose 1,6-bisphosphate  (cytoplasm)
   Evidence: PMID 11945275, 4276999

Glyoxylate and dicarboxylate metabolism
1. D-Fructose 1-phosphate D-glyceraldehyde-3-phosphate-lyase (FBA4), EC 4.1.2.13
   D-ribulose 1-phosphate <-> glycerone phosphate(2-) + glycolaldehyde  (cytoplasm)
   Genes: ALDOA [HGNC:414] or ALDOB [HGNC:417] or ALDOC [HGNC:418]
   Evidence: PMID 2996495, 6284103, 6298387
2. glyoxylate oxidase, peroxisomal (GLXO2p), EC 1.1.3.15
   dioxygen + H2O + glyoxylate -> H+ + hydrogen peroxide + oxalate(2-)  (peroxisome)
   Genes: HAO1 [HGNC:4809] or HAO2 [HGNC:4810]
   Evidence: PMID 10777549, 4705431, 9038835

Glutathione metabolism
1. glutathione peroxidase (GTHP), EC 1.11.1.9
   hydrogen peroxide + 2 glutathionate(1-) -> 2 H2O + glutathione disulfide(2-)  (cytoplasm)
   Genes: GPX1 [HGNC:4553] or GPX2 [HGNC:4554] or GPX4 [HGNC:4556] or PRDX1 [HGNC:9352] or PRDX2 [HGNC:9353]
   Evidence: PMID 15802613, 17015272, 17015273
2. glutathione:NAD+ oxidoreductase Glutamate metabolism EC:1.8.1.7 (r0021)
   NAD(1-) + 2 glutathionate(1-) <-> H+ + NADH(2-) + glutathione disulfide(2-)  (cytoplasm)
   Genes: GSR [HGNC:4623]
   Evidence: PMID 10781871, 12821209, 237878, 31912, 4380255, 8981046, 9621574
   Note: IT - fixed proton

Tyrosine metabolism
1. Hydrogen peroxide synthesis (NADPH dependent) (H2O2syn), EC 1.6.3.1
   dioxygen + H+ + NADPH(4-) -> hydrogen peroxide + NADP(3-)  (cytoplasm)
   Genes: DUOX2 [HGNC:13273] or DUOX1 [HGNC:3062]
   Evidence: PMID 15677770, 15972824
   Note: SAB lumped reaction--first O2 goes to superoxide radical, then dismutes to H2O2

Eicosanoid metabolism
1. Prostaglandin G/H synthase (PGSr), EC 1.14.99.1
   2 dioxygen + arachidonate + H+ + NADPH(4-) -> H2O + NADP(3-) + prostaglandin H2(1-)  (endoplasmic reticulum)
   Genes: PTGS1 [HGNC:9604] or PTGS2 [HGNC:9605]
   Evidence: PMID 14511332, 1907252
2. Thromboxane-A synthase (TXASr), EC 5.3.99.5
   prostaglandin H2(1-) -> thromboxane A2(1-)  (endoplasmic reticulum)
   Genes: TBXAS1 [HGNC:11609]
   Evidence: PMID 10903770, 2491846, 7811713

beta-Alanine metabolism
1. Propenoyl-CoA hydrolase (m) (PRPNCOAHYDm), EC 4.2.1.17
   H2O + acryloyl-CoA(4-) -> 3-hydroxypropanoyl-CoA(4-)  (mitochondrion)
   Genes: ECHS1 [HGNC:3151] or EHHADH [HGNC:3247] or (HADHA [HGNC:4801] and HADHB [HGNC:4803]) or AUH [HGNC:890]
   Evidence: PMID 8824301
   Note: SAB made up name because name in KEGG seemed wrong. in vitro assay

Vitamin D metabolism
1. Previtamin D3 formation (PVD3)
   cholesta-5,7-dien-3beta-ol <-> Previtamin D3  (cytoplasm)
   Evidence: PMID 6281884
   Note: This reaction takes place in skin and needs UV 290-305. based on Vitamins, G.F.M. Ball,2004, Blackwell publishing, 1st ed (book) pg.194 IT
2. Vitamin D3 formation (VD3)
   Previtamin D3 <-> calciol  (cytoplasm)
   Evidence: PMID 8392061
   Note: This reaction takes place in skin and needs body temperature based on Vitamins, G.F.M. Ball,2004, Blackwell publishing, 1st ed (book) pg.194 IT

Thiamine metabolism
1. thiamin phosphatase (THMP), EC 3.1.3.2
   H2O + thiamine(1+) monophosphate(2-) -> phosphate + thiamine(1+)  (cytoplasm)
   Evidence: PMID 11997266, 8522961
   Note: EC 3.1.3.- NCD

Cysteine Metabolism
1. L-Cysteine L-homocysteine-lyase (deaminating) Cysteine metabolism EC:4.4.1.1 (r0193)
   H2O + L-cysteine <-> ammonium + H+ + pyruvate + hydrosulfide  (cytoplasm)
   Genes: CTH [HGNC:2501]
   Evidence: PMID 10212249, 629532

Bile acid synthesis
1. Xanthosine-5-phosphate:ammonia ligase (AMP-forming) Purine metabolism EC:6.3.4.1 (r0301)
   ammonium + ATP(4-) + 5'-xanthylate(2-) -> 2 H+ + AMP(2-) + diphosphate(3-) + GMP(2-)  (cytoplasm)
   Genes: GMPS [HGNC:4378]
   Evidence: PMID 6260205, 6698284, 7559506, 7706277, 8089153
2. RE2649 (RE2649C), EC 3.1.2.2
   H2O + propionyl-CoA(4-) <-> H+ + coenzyme A(4-) + propionate  (cytoplasm)
   Genes: ACOT1 [HGNC:33128] or ACOT6 [HGNC:33159] or BAAT [HGNC:932]
   Evidence: PMID 11013297

Vitamin B6 metabolism
1. Pyridoxine:oxygen oxidoreductase (deaminating) Vitamin B6 metabolism EC:1.1.3.12 (r0389)
   dioxygen + pyridoxine -> hydrogen peroxide + pyridoxal  (cytoplasm)
   Genes: PNPO [HGNC:30260]
   Evidence: PMID 6088736, 9601034

CoA synthesis
1. 3-hydroxyisobutyryl-CoA hydrolase beta-Alanine metabolism / Propanoate metabolism EC:3.1.2.4 (r0596)
   H2O + 3-hydroxypropanoyl-CoA(4-) -> H+ + coenzyme A(4-) + 3-hydroxypropionate  (mitochondrion)
   Genes: HIBCH [HGNC:4908]
   Evidence: PMID 10989434, 8188708, 8824301

Vitamin B2 metabolism
1. RE3347 (RE3347C), EC 1.5.1.29
   H+ + NADH(2-) + FAD <-> NAD(1-) + FADH2(2-)  (cytoplasm)
   Evidence: PMID 10620517